MEint4252_SEED_model (celawson87/reverseEcology): Valine, leucine and isoleucine degradation
Organism: an organism or community that the file does not name
11 reactions and 10 genes.
The model file names no subsystems; reactions are grouped by the subsystem or pathway that their identifiers have in BiGG, VMH, KEGG or MetaCyc, so a group may be only a fragment of its pathway.

1. (S)-3-Hydroxyisobutyryl-CoA hydro-lyase, EC 4.2.1.17
   Methacrylyl-CoA + H2O <=> (S)-3-Hydroxyisobutyryl-CoA  (cytosol_0)
   Genes: kb|g.261699.CDS.423 or kb|g.261699.CDS.695 or kb|g.261699.CDS.520

2. (2S,3S)-3-hydroxy-2-methylbutanoyl-CoA:NAD+ oxidoreductase, EC 1.1.1.35
   2-methyl-3-hydroxy-butyryl-CoA + NAD <=> H+ + 2-Methylacetoacetyl-CoA + NADH  (cytosol_0)
   Genes: unknown gene and (kb|g.261699.CDS.382 or kb|g.261699.CDS.423)

3. Propanoyl-CoA:acetyl-CoA C-acyltransferase, EC 2.3.1.16
   Propionyl-CoA + Acetyl-CoA <=> 2-Methylacetoacetyl-CoA + CoA  (cytosol_0)
   Genes: kb|g.261699.CDS.1034 or kb|g.261699.CDS.33 or kb|g.261699.CDS.422

4. L-Leucine:2-oxoglutarate aminotransferase, EC 2.6.1.6
   2-Oxoglutarate + L-Leucine <=> 4MOP + L-Glutamate  (cytosol_0)
   Genes: kb|g.261699.CDS.922

5. L-Isoleucine:2-oxoglutarate aminotransferase, EC 2.6.1.42
   2-Oxoglutarate + L-Isoleucine <=> 3MOP + L-Glutamate  (cytosol_0)
   Genes: kb|g.261699.CDS.922

6. L-Valine:2-oxoglutarate aminotransferase, EC 2.6.1.6
   2-Oxoglutarate + L-Valine <=> 3-Methyl-2-oxobutanoate + L-Glutamate  (cytosol_0)
   Genes: kb|g.261699.CDS.922

7. 3-methylbutanoyl-CoA:enzyme N6-(dihydrolipoyl)lysine, EC 2.3.1.168
   Isovaleryl-CoA + Dihydrolipoamide <=> S-(3-Methylbutanoyl)-dihydrolipoamide-E + CoA  (cytosol_0)
   Genes: kb|g.261699.CDS.758

8. 2 Methyl 3 oxopropanoyl CoA CoA carbonylmutase, EC 5.4.99.2
   L-methylmalonyl-CoA <=> Succinyl-CoA  (cytosol_0)
   Genes: kb|g.261699.CDS.1080

9. (S)-2-methylbutanoyl-CoA:enzyme N6-(dihydrolipoyl)lysine, EC 2.3.1.168
   Dihydrolipoamide + 2-Methylbutyryl-CoA <=> CoA + S-(2-Methylbutanoyl)-dihydrolipoamide-E  (cytosol_0)
   Genes: kb|g.261699.CDS.758

10. (2S,3S)-3-Hydroxy-2-methylbutanoyl-CoA hydro-liase, EC 4.2.1.17
   2-methyl-3-hydroxy-butyryl-CoA <=> H2O + Tiglyl-CoA  (cytosol_0)
   Genes: kb|g.261699.CDS.423 or kb|g.261699.CDS.695 or kb|g.261699.CDS.520

11. 2-methylpropanoyl-CoA:enzyme N6-(dihydrolipoyl)lysine, EC 2.3.1.168
   Dihydrolipoamide + Isobutyryl-CoA <=> CoA + S-(2-Methylpropionyl)-dihydrolipoamide  (cytosol_0)
   Genes: kb|g.261699.CDS.758

Genes: kb|g.261699.CDS.423, kb|g.261699.CDS.695, kb|g.261699.CDS.520, kb|g.261699.CDS.382, kb|g.261699.CDS.922, kb|g.261699.CDS.758, kb|g.261699.CDS.1034, kb|g.261699.CDS.33, kb|g.261699.CDS.422, kb|g.261699.CDS.1080